Cardiolipin Biosynthesis CL(a-13:0/a-25:0/18:2(9Z,11Z)/a-15:0)[rac] (SMP0425465)

Organism: Mus musculus
Category: Metabolite Pathway / Metabolic

Reactions among these elements:
1. Dihydroxyacetone phosphate + NADH => Glycerol 3-phosphate + NAD; catalysed by Glycerol-3-phosphate dehydrogenase [NAD(+)], cytoplasmic (Gpd1)
2. Anteisotridecanoyl-CoA + Glycerol 3-phosphate => Coenzyme A + LysoPA(a-13:0/0:0); catalysed by Glycerol-3-phosphate acyltransferase
3. LysoPA(a-13:0/0:0) + Anteisopentacosanoyl-CoA => PA(a-13:0/a-25:0) + Coenzyme A; catalysed by 1-Acyl-sn-glycerol-3-phosphate acyltransferase epsilon
4. Cytidine triphosphate + PA(a-13:0/a-25:0) => Pyrophosphate + CDP-DG(a-13:0/a-25:0); catalysed by Phosphatidate cytidylyltransferase 2
5. CDP-DG(a-13:0/a-25:0) + Glycerol 3-phosphate => PGP(a-13:0/a-25:0) + Cytidine monophosphate; catalysed by CDP-diacylglycerol--glycerol-3-phosphate 3-phosphatidyltransferase, mitochondrial

Proteins:
Glycerol-3-phosphate dehydrogenase [NAD(+)], cytoplasmic (Gpd1, P13707); Glycerol-3-phosphate dehydrogenase [NAD(+)], cytoplasmic (Gpd1, Q5DTS5); 1-Acyl-sn-glycerol-3-phosphate acyltransferase epsilon (Agpat5, Q9D1E8); 1-acyl-sn-glycerol-3-phosphate acyltransferase epsilon (Agpat5, Q8CGN6); Phosphatidate cytidylyltransferase 2 (Cds2, Q99L43); Phosphatidate cytidylyltransferase 2 (Cds2, Q6NSU1); CDP-diacylglycerol--glycerol-3-phosphate 3-phosphatidyltransferase, mitochondrial (Pgs1, Q8BHF7); CDP-diacylglycerol--glycerol-3-phosphate 3-phosphatidyltransferase, mitochondrial (Pgs1, Q8R4R7); Phosphatidylglycerophosphatase and protein-tyrosine phosphatase 1 (Ptpmt1, Q66GT5); Phosphatidylglycerophosphatase and protein-tyrosine phosphatase 1 (Ptpmt1, Q9D622); Glycerol-3-phosphate acyltransferase; Cardiolipin synthase

Genes in the diagram:
Gpam, Crls1

Metabolites:
Anteisopentacosanoyl-CoA; Anteisotridecanoyl-CoA; CDP-DG(18:2(9Z,11Z)/a-15:0); CDP-DG(a-13:0/a-25:0); Coenzyme A; Cytidine monophosphate; Cytidine triphosphate; Dihydroxyacetone phosphate; Glycerol 3-phosphate; Hydrogen Ion; LysoPA(a-13:0/0:0); NAD; NADH; PA(a-13:0/a-25:0); PG(16:0/16:0); PGP(a-13:0/a-25:0); Phosphate; Pyrophosphate; Water

Summary:
Cardiolipin (CL) is an important component of the inner mitochondrial membrane where it constitutes about 20% of the total lipid composition. It is essential for the optimal function of numerous enzymes that are involved in mitochondrial energy metabolism (Wikipedia). Cardiolipin biosynthesis occurs mainly in the mitochondria, but there also exists an alternative synthesis route for CDP-diacylglycerol that takes place in the endoplasmic reticulum. This second route may supplement this pathway. All membrane-localized enzymes are coloured dark green in the image. First, dihydroxyacetone phosphate (or glycerone phosphate) from glycolysis is used by the cytosolic enzyme glycerol-3-phosphate dehydrogenase [NAD(+)] to synthesize sn-glycerol 3-phosphate. Second, the mitochondrial outer membrane enzyme glycerol-3-phosphate acyltransferase esterifies an acyl-group to the sn-1 position of sn-glycerol 3-phosphate to form 1-acyl-sn-glycerol 3-phosphate (lysophosphatidic acid or LPA). Third, the enzyme 1-acyl-sn-glycerol-3-phosphate acyltransferase converts LPA into phosphatidic acid (PA or 1,2-diacyl-sn-glycerol 3-phosphate) by esterifying an acyl-group to the sn-2 position of the glycerol backbone. PA is then transferred to the inner mitochondrial membrane to continue cardiolipin synthesis. Fourth, magnesium-dependent phosphatidate cytidylyltransferase catalyzes the conversion of PA into CDP-diacylglycerol. Fifth, CDP-diacylglycerol--glycerol-3-phosphate 3-phosphatidyltransferase synthesizes phosphatidylglycerophosphate (PGP). Sixth, phosphatidylglycerophosphatase and protein-tyrosine phosphatase dephosphorylates PGP to form phosphatidylglycerol (PG). Last, cardiolipin synthase catalyzes the synthesis of cardiolipin by transferring a phosphatidyl group from a second CDP-diacylglycerol to PG. It requires a divalent metal cation cofactor.

References:
PMID 3027100, PMID 3755721, PMID 3015943, PMID 1721057, PMID 16682971, PMID 16141072